beta-Alanine metabolism in Corynebacterium aurimucosum
Subsystem of 169292.0 (lanl/friendlyNets), a genome-scale metabolic model of Corynebacterium aurimucosum. It holds 4 reactions and 6 genes.
The model file names no subsystems; reactions are grouped by the subsystem or pathway that their identifiers have in BiGG, VMH, KEGG or MetaCyc, so a group may be only a fragment of its pathway.

- 3-Oxopropanoate + NAD + CoA ⇌ NADH + CO2 + Acetyl-CoA in the cytosol. 3-Oxopropanoate:NAD+ oxidoreductase (decarboxylating, CoA-acetylating) (EC 1.2.1.18, 1.2.1.27), encoded by WP_070710703.1.
- L-Aspartate + H+ → CO2 + beta-Alanine in the cytosol. L-aspartate 1-carboxy-lyase (beta-alanine-forming) (EC 4.1.1.11, 4.1.1.15), no gene assigned.
- beta-Alanine + NADH + 2 H+ ⇌ 3-Aminopropanal + H2O + NAD in the cytosol. 3-aminopropanal:NAD+ oxidoreductase (EC 1.2.1.-, 1.2.1.19, 1.2.1.3), encoded by WP_201829024.1 or WP_201828427.1 or WP_201828934.1.
- ATP + beta-Alanine + Pantoate → PPi + AMP + 2 H+ + PAN in the cytosol. (R)-Pantoate:beta-alanine ligase (AMP-forming) (EC 6.3.2.1), encoded by WP_201829238.1 or WP_201829495.1.